AGORA2 Salmonella enterica subsp enterica serovar Agona str 33 A 05: Nucleotide sugar metabolism
Organism: Salmonella enterica subsp enterica serovar Agona str 33 A 05
6 reactions and 14 genes.

reaction | equation | compartment | EC | gene rule | PMID
AGPGT: GTP:alpha-D-glucose-1-phosphate guanylyltransferase | D-Glucose 1-phosphate + GTP + H+ => GDP-glucose + Diphosphate | cytosol | - | WP_000011576.1 or SA33_RS17400 | -
DDOGE: CDP-3,6-dideoxy-D-glucose 2-epimerase | CDP-3,6-dideoxy-D-glucose <=> CDP-3,6-dideoxy-D-mannose | cytosol | - | SA33_RS21095 | -
G1PAT: ADP:glucose-1-phosphate adenylyltransferase | ADP + D-Glucose 1-phosphate + H+ <=> ADP alpha-D-glucoside(2-) + phosphate | cytosol | - | WP_001092269.1 | -
G1PTT: Glucose-1-Phosphate Thymidylyltransferase | dTTP + D-Glucose 1-phosphate + H+ => dTDP-glucose(2-) + Diphosphate | cytosol | 2.7.7.24 | WP_000676080.1 or SA33_RS19270 or SA33_RS21110 or WP_000857531.1 | -
TDPGDH: DTDPglucose 4, 6-Dehydratase | dTDP-glucose(2-) => dTDP-4-dehydro-6-deoxy-alpha-D-glucose(2-) + H2O | cytosol | 4.2.1.46 | WP_000822143.1 or SA33_RS21105 or WP_000697849.1 or SA33_RS19260 | -
R5PPT: ATP:D-ribose-5-phosphate 1-phosphotransferase | ATP + alpha-D-Ribose 5-phosphate <=> ADP + H+ + D-Ribose 1,5-bisphosphate | cytosol | - | SA33_RS14385 or WP_000068097.1 | -

Genes: WP_000011576.1, SA33_RS17400, SA33_RS21095, WP_001092269.1, WP_000676080.1, SA33_RS19270, SA33_RS21110, WP_000857531.1, SA33_RS14385, WP_000068097.1, WP_000822143.1, SA33_RS21105, WP_000697849.1, SA33_RS19260